Glycerophospholipid metabolism in Lactobacillus fermentum IFO 3956
Subsystem of AGORA 1.03 Lactobacillus fermentum IFO 3956, a genome-scale metabolic model of Lactobacillus fermentum IFO 3956. It holds 154 reactions and 16 genes.

reaction | equation | compartment | EC | gene rule | PMID
14-methyl-hexa-decanoyl-ACP[acyl-carrier-protein] transferase | 14-methyl-hexa-decanoyl-ACP + Coenzyme A ⇌ acyl carrier protein + fa12coa,Anteiso-C17:0 CoA Anteisoheptadecanoyl-CoA | cytosol | - | 334390.12.peg.360 | -
2-methylbutanoyl-CoA[acyl-carrier-protein] transferase | 2-methylbutanoyl-CoA(4-) + acyl carrier protein ⇌ 2-methylbutanoyl-ACP,2-methylbutyryl-ACP + Coenzyme A | cytosol | - | 334390.12.peg.360 | -
12-methyl-tetra-decanoyl-ACP[acyl-carrier-protein] transferase | 12-methyl-tetra-decanoyl-ACP + Coenzyme A ⇌ acyl carrier protein + fa4coa,Anteiso-C15:0 CoA Anteisopentadecanoyl-CoA | cytosol | - | 334390.12.peg.360 | -
2-methylpropionyl-CoA[acyl-carrier-protein] transferase | acyl carrier protein + isobutyryl-CoA(4-) ⇌ 2-methylpropionyl-ACP,isobutyryl-ACP + Coenzyme A | cytosol | - | 334390.12.peg.360 | -
14-methyl-pentadecanoyl-ACP[acyl-carrier-protein] transferase | 14-methyl-pentadecanoyl-ACP + Coenzyme A ⇌ acyl carrier protein + fa6coa,Iso-C16:0 CoA Isohexadecanoyl-CoA | cytosol | - | 334390.12.peg.360 | -
15-methyl-hexa-decanoyl-ACP[acyl-carrier-protein] transferase | 15-methyl-hexa-decanoyl-ACP + Coenzyme A ⇌ acyl carrier protein + fa11coa, Iso-C17:0 CoA Isoheptadecanoyl-CoA | cytosol | - | 334390.12.peg.360 | -
13-methyl-tetra-decanoyl-ACP[acyl-carrier-protein] transferase | 13-methyl-tetra-decanoyl-ACP + Coenzyme A ⇌ acyl carrier protein + fa3coa,Iso-C15:0 CoA Isopentadecanoyl-CoA | cytosol | - | 334390.12.peg.360 | -
12-methyl-tridecanoyl-ACP[acyl-carrier-protein] transferase | 12-methyl-tridecanoyl-ACP + Coenzyme A ⇌ acyl carrier protein + fa1coa,Iso-C14:0 CoA Isotetradecanoyl-CoA | cytosol | - | 334390.12.peg.360 | -
3-methylbutanoyl-CoA[acyl-carrier-protein] transferase | acyl carrier protein + Isovaleryl-CoA ⇌ 3-methylbutanoyl-ACP,isovaleryl-ACP + Coenzyme A | cytosol | - | 334390.12.peg.360 | -
hexadecanoyl-ACP[acyl-carrier-protein] transferase | Coenzyme A + Palmitoyl-ACP (n-C16:0ACP) ⇌ acyl carrier protein + Palmitoyl-CoA (n-C16:0CoA) | cytosol | - | 334390.12.peg.360 | -
stearyl-ACP[acyl-carrier-protein] transferase | Coenzyme A + Octadecanoyl-ACP (n-C18:0ACP) ⇌ acyl carrier protein + Stearoyl-CoA (n-C18:0CoA) | cytosol | - | 334390.12.peg.360 | -
tetradecanoyl-ACP[acyl-carrier-protein] transferase | Coenzyme A + Myristoyl-ACP (n-C14:0ACP) ⇌ acyl carrier protein + Tetradecanoyl-CoA (n-C14:0CoA) | cytosol | - | 334390.12.peg.360 | -
myristoyl-1-acylglycerol-3-phosphate O-acyltransferase | 1-tetradecanoyl-sn-glycerol 3-phosphate + Tetradecanoyl-CoA (n-C14:0CoA) → Coenzyme A + 1,2-ditetradecanoyl-sn-glycerol 3-phosphate | cytosol | - | 334390.12.peg.817 | -
CDP-diacylglycerol synthetase (n-C14:0) | CTP + proton + 1,2-ditetradecanoyl-sn-glycerol 3-phosphate → CDP-1,2-ditetradecanoylglycerol + Diphosphate | cytosol | 2.7.7.41 | 334390.12.peg.825 | -
Phosphatidylglycerol synthase (n-C14:0) | CDP-1,2-ditetradecanoylglycerol + Glycerol 3-phosphate → CMP + proton + Phosphatidylglycerophosphate (ditetradecanoyl, n-C14:0) | cytosol | - | 334390.12.peg.582 | -
stearoyl-1-acylglycerol-3-phosphate O-acyltransferase | 1-octadecanoyl-sn-glycerol 3-phosphate + Stearoyl-CoA (n-C18:0CoA) → Coenzyme A + 1,2-dioctadecanoyl-sn-glycerol 3-phosphate | cytosol | - | 334390.12.peg.817 | -
CDP-diacylglycerol synthetase (n-C18:0) | CTP + proton + 1,2-dioctadecanoyl-sn-glycerol 3-phosphate → CDP-1,2-dioctadecanoylglycerol + Diphosphate | cytosol | 2.7.7.41 | 334390.12.peg.825 | -
Phosphatidylglycerol synthase (n-C18:0) | CDP-1,2-dioctadecanoylglycerol + Glycerol 3-phosphate → CMP + proton + Phosphatidylglycerophosphate (dioctadecanoyl, n-C18:0) | cytosol | 2.7.8.5 | 334390.12.peg.582 | -
phosphatidylglycerol phosphate phosphatase (n-C18:0) | Water + Phosphatidylglycerophosphate (dioctadecanoyl, n-C18:0) → Phosphatidylglycerol (dioctadecanoyl, n-C18:0) + hydrogenphosphate | cytosol | 3.1.3.27 | - | -
stearoyl-cardiolipin synthase | 2 Phosphatidylglycerol (dioctadecanoyl, n-C18:0) ⇌ cardiolipin (tetraoctadecanoyl, n-C18:0) + Glycerol | cytosol | - | 334390.12.peg.480 or 334390.12.peg.35 | -
myristoyl-cardiolipin synthase | 2 Phosphatidylglycerol (ditetradecanoyl, n-C14:0) ⇌ cardiolipin (tetratetradecanoyl, n-C14:0) + Glycerol | cytosol | - | 334390.12.peg.480 or 334390.12.peg.35 | -
palmitoyl-cardiolipin synthase | 2 Phosphatidylglycerol (dihexadecanoyl, n-C16:0) ⇌ cardiolipin (tetrahexadecanoyl, n-C16:0) + Glycerol | cytosol | - | 334390.12.peg.480 or 334390.12.peg.35 | -
anteisopentadecanoyl-cardiolipin synthase | 2 Phosphatidylglycerol (12-methyl-tetradecanoyl, anteiso-C15) ⇌ cardiolipin (12-methyl-tetradecanoyl, anteiso-C15) + Glycerol | cytosol | - | 334390.12.peg.480 or 334390.12.peg.35 | -
anteisoheptadecanoyl-cardiolipin synthase | 2 Phosphatidylglycerol (14-methyl-hexadecanoyl, anteiso-C17) ⇌ cardiolipin (14-methyl-hexadecanoyl, anteiso-C17) + Glycerol | cytosol | - | 334390.12.peg.480 or 334390.12.peg.35 | -
isotetradecanoyl-cardiolipin synthase | 2 Phosphatidylglycerol (12-methyltridecanoyl, iso-C14) ⇌ cardiolipin (12-methyl-tridecanoyl, iso-C14) + Glycerol | cytosol | - | 334390.12.peg.480 or 334390.12.peg.35 | -
isopentadecanoyl-cardiolipin synthase | 2 Phosphatidylglycerol (13-methyltetradecanoyl, iso-C15) ⇌ cardiolipin (13-methyl-tetradecanoyl, iso-C15) + Glycerol | cytosol | - | 334390.12.peg.480 or 334390.12.peg.35 | -
isohexadecanoyl-cardiolipin synthase | 2 Phosphatidylglycerol (14-methylpentadecanoyl, iso-C16) ⇌ cardiolipin (14-methyl-pentadecanoyl, iso-C16) + Glycerol | cytosol | - | 334390.12.peg.480 or 334390.12.peg.35 | -
isoheptadecanoyl-cardiolipin synthase | 2 Phosphatidylglycerol (15-methyl-hexadecanoyl, iso-C17) ⇌ cardiolipin (15-methyl-hexadecanoyl, iso-C17) + Glycerol | cytosol | - | 334390.12.peg.480 or 334390.12.peg.35 | -
Glycerol dehydrogenase | Glycerol + Nicotinamide adenine dinucleotide → glycerone + proton + Nicotinamide adenine dinucleotide - reduced | cytosol | 1.1.1.6 | 334390.12.peg.716 | -
Glycerol Kinase | ATP + Glycerol → ADP + Glycerol 3-phosphate + proton | cytosol | 2.7.1.30 | 334390.12.peg.1300 | -
glycerol-3-phosphate acyltransferase (C12:0) | Dodecanoyl-ACP (n-C12:0ACP) + Glycerol 3-phosphate → 1-acyl-sn-glycerol 3-phosphate(2-) + acyl carrier protein | cytosol | 2.3.1.15 | 334390.12.peg.1041 and 334390.12.peg.1429 | -
1-tetradecanoyl-sn-glycerol 3-phosphate O-acyltransferase (n-C12:0) | 1-acyl-sn-glycerol 3-phosphate(2-) + Dodecanoyl-ACP (n-C12:0ACP) → acyl carrier protein + 1,2-didodecanoyl-sn-glycerol 3-phosphate | cytosol | 2.3.1.51 | 334390.12.peg.817 | -
CDP-diacylglycerol synthetase (n-C12:0) | CTP + proton + 1,2-didodecanoyl-sn-glycerol 3-phosphate → CDP-1,2-didodecanoylglycerol + Diphosphate | cytosol | 2.7.7.41 | 334390.12.peg.825 | -
Phosphatidylglycerol synthase (n-C12:0) | CDP-1,2-didodecanoylglycerol + Glycerol 3-phosphate → CMP + proton + Phosphatidylglycerophosphate (didodecanoyl, n-C12:0) | cytosol | 2.7.8.5 | 334390.12.peg.582 | -
Lysophospholipase L1 (2-acylglycerophosphotidate, n-C12:0) | 1-acyl-sn-glycerol 3-phosphate(2-) + Water → laurate + Glycerol 3-phosphate + proton | cytosol | - | 334390.12.peg.1509 | -
glycerol-3-phosphate acyltransferase (C14:0) | Glycerol 3-phosphate + Myristoyl-ACP (n-C14:0ACP) → 1-tetradecanoyl-sn-glycerol 3-phosphate + acyl carrier protein | cytosol | 2.3.1.15 | 334390.12.peg.1041 and 334390.12.peg.1429 | -
1-tetradecanoyl-sn-glycerol 3-phosphate O-acyltransferase (n-C14:0) | 1-tetradecanoyl-sn-glycerol 3-phosphate + Myristoyl-ACP (n-C14:0ACP) → acyl carrier protein + 1,2-ditetradecanoyl-sn-glycerol 3-phosphate | cytosol | 2.3.1.51 | 334390.12.peg.817 | -
Lysophospholipase L1 (2-acylglycerophosphotidate, n-C14:0) | 1-tetradecanoyl-sn-glycerol 3-phosphate + Water → Glycerol 3-phosphate + proton + tetradecanoate (n-C14:0) | cytosol | - | 334390.12.peg.1509 | -
glycerol-3-phosphate acyltransferase (C14:1) | Glycerol 3-phosphate + cis-tetradec-7-enoyl-[acyl-carrier protein] (n-C14:1) → 1-tetradec-7-enoyl-sn-glycerol 3-phosphate + acyl carrier protein | cytosol | 2.3.1.15 | 334390.12.peg.1041 and 334390.12.peg.1429 | -
1-tetradec-7-enoyl-sn-glycerol 3-phosphate O-acyltransferase (n-C14:1) | 1-tetradec-7-enoyl-sn-glycerol 3-phosphate + cis-tetradec-7-enoyl-[acyl-carrier protein] (n-C14:1) → acyl carrier protein + 1,2-ditetradec-7-enoyl-sn-glycerol 3-phosphate | cytosol | 2.3.1.51 | 334390.12.peg.817 | -
CDP-diacylglycerol synthetase (n-C14:1) | CTP + proton + 1,2-ditetradec-7-enoyl-sn-glycerol 3-phosphate → CDP-1,2-ditetradec-7-enoylglycerol + Diphosphate | cytosol | 2.7.7.41 | 334390.12.peg.825 | -
Phosphatidylglycerol synthase (n-C14:1) | CDP-1,2-ditetradec-7-enoylglycerol + Glycerol 3-phosphate → CMP + proton + Phosphatidylglycerophosphate (ditetradec-7-enoyl, n-C14:1) | cytosol | - | 334390.12.peg.582 | -
Lysophospholipase L1 (2-acylglycerophosphotidate, n-C14:1) | 1-tetradec-7-enoyl-sn-glycerol 3-phosphate + Water → Glycerol 3-phosphate + proton + tetradecenoate (n-C14:1) | cytosol | - | 334390.12.peg.1509 | -
glycerol-3-phosphate acyltransferase (C16:0) | Glycerol 3-phosphate + Palmitoyl-ACP (n-C16:0ACP) → 1-hexadecanoyl-sn-glycerol 3-phosphate + acyl carrier protein | cytosol | 2.3.1.15 | 334390.12.peg.1041 and 334390.12.peg.1429 | -
palmitoyl-1-acylglycerol-3-phosphate O-acyltransferase | 1-hexadecanoyl-sn-glycerol 3-phosphate + Palmitoyl-CoA (n-C16:0CoA) → Coenzyme A + 1,2-dihexadecanoyl-sn-glycerol 3-phosphate | cytosol | - | 334390.12.peg.817 | -
CDP-diacylglycerol synthetase (n-C16:0) | CTP + proton + 1,2-dihexadecanoyl-sn-glycerol 3-phosphate → CDP-1,2-dihexadecanoylglycerol + Diphosphate | cytosol | 2.7.7.41 | 334390.12.peg.825 | -
Phosphatidylglycerol synthase (n-C16:0) | CDP-1,2-dihexadecanoylglycerol + Glycerol 3-phosphate → CMP + proton + Phosphatidylglycerophosphate (dihexadecanoyl, n-C16:0) | cytosol | 2.7.8.5 | 334390.12.peg.582 | -
1-hexadecanoyl-sn-glycerol 3-phosphate O-acyltransferase (n-C16:0) | 1-hexadecanoyl-sn-glycerol 3-phosphate + Palmitoyl-ACP (n-C16:0ACP) → acyl carrier protein + 1,2-dihexadecanoyl-sn-glycerol 3-phosphate | cytosol | 2.3.1.51 | 334390.12.peg.817 | -
Lysophospholipase L1 (2-acylglycerophosphotidate, n-C16:0) | 1-hexadecanoyl-sn-glycerol 3-phosphate + Water → Glycerol 3-phosphate + proton + Hexadecanoate (n-C16:0) | cytosol | - | 334390.12.peg.1509 | -
glycerol-3-phosphate acyltransferase (C16:1) | Glycerol 3-phosphate + cis-hexadec-9-enoyl-[acyl-carrier protein] (n-C16:1) → 1-hexadec-9-enoyl-sn-glycerol 3-phosphate + acyl carrier protein | cytosol | 2.3.1.15 | 334390.12.peg.1041 and 334390.12.peg.1429 | -
1-hexadec-7-enoyl-sn-glycerol 3-phosphate O-acyltransferase (n-C16:1) | 1-hexadec-9-enoyl-sn-glycerol 3-phosphate + cis-hexadec-9-enoyl-[acyl-carrier protein] (n-C16:1) → acyl carrier protein + 1,2-dihexadec-9-enoyl-sn-glycerol 3-phosphate | cytosol | 2.3.1.51 | 334390.12.peg.817 | -
CDP-diacylglycerol synthetase (n-C16:1) | CTP + proton + 1,2-dihexadec-9-enoyl-sn-glycerol 3-phosphate → CDP-1,2-dihexadec-9-enoylglycerol + Diphosphate | cytosol | 2.7.7.41 | 334390.12.peg.825 | -
Phosphatidylglycerol synthase (n-C16:1) | CDP-1,2-dihexadec-9-enoylglycerol + Glycerol 3-phosphate → CMP + proton + Phosphatidylglycerophosphate (dihexadec-9-enoyl, n-C16:1) | cytosol | 2.7.8.5 | 334390.12.peg.582 | -
Lysophospholipase L1 (2-acylglycerophosphotidate, n-C16:1) | 1-hexadec-9-enoyl-sn-glycerol 3-phosphate + Water → Glycerol 3-phosphate + proton + Hexadecenoate (n-C16:1) | cytosol | - | 334390.12.peg.1509 | -
glycerol-3-phosphate acyltransferase (C18:0) | Glycerol 3-phosphate + Octadecanoyl-ACP (n-C18:0ACP) → 1-octadecanoyl-sn-glycerol 3-phosphate + acyl carrier protein | cytosol | 2.3.1.15 | 334390.12.peg.1041 and 334390.12.peg.1429 | -
1-octadecanoyl-sn-glycerol 3-phosphate O-acyltransferase (n-C18:0) | 1-octadecanoyl-sn-glycerol 3-phosphate + Octadecanoyl-ACP (n-C18:0ACP) → acyl carrier protein + 1,2-dioctadecanoyl-sn-glycerol 3-phosphate | cytosol | 2.3.1.51 | 334390.12.peg.817 | -
Phosphatidate phosphatase (n-C18:0) | Water + 1,2-dioctadecanoyl-sn-glycerol 3-phosphate → 1,2-Diacyl-sn-glycerol (dioctadecanoyl, n-C18:0) + hydrogenphosphate | cytosol | - | - | -
diacylglycerol kinase (n-C18:0) | 1,2-Diacyl-sn-glycerol (dioctadecanoyl, n-C18:0) + ATP → ADP + proton + 1,2-dioctadecanoyl-sn-glycerol 3-phosphate | cytosol | - | 334390.12.peg.975 | -
Lysophospholipase L1 (2-acylglycerophosphotidate, n-C18:0) | 1-octadecanoyl-sn-glycerol 3-phosphate + Water → Glycerol 3-phosphate + proton + octadecanoate (n-C18:0) | cytosol | - | 334390.12.peg.1509 | -
glycerol-3-phosphate acyltransferase (C18:1) | Glycerol 3-phosphate + cis-octadec-11-enoyl-[acyl-carrier protein] (n-C18:1) → 1-octadec-11-enoyl-sn-glycerol 3-phosphate + acyl carrier protein | cytosol | 2.3.1.15 | 334390.12.peg.1041 and 334390.12.peg.1429 | -
1-octadec-7-enoyl-sn-glycerol 3-phosphate O-acyltransferase (n-C18:1) | 1-octadec-11-enoyl-sn-glycerol 3-phosphate + cis-octadec-11-enoyl-[acyl-carrier protein] (n-C18:1) → acyl carrier protein + 1,2-dioctadec-11-enoyl-sn-glycerol 3-phosphate | cytosol | 2.3.1.51 | 334390.12.peg.817 | -
CDP-diacylglycerol synthetase (n-C18:1) | CTP + proton + 1,2-dioctadec-11-enoyl-sn-glycerol 3-phosphate → CDP-1,2-dioctadec-11-enoylglycerol + Diphosphate | cytosol | 2.7.7.41 | 334390.12.peg.825 | -
Phosphatidylglycerol synthase (n-C18:1) | CDP-1,2-dioctadec-11-enoylglycerol + Glycerol 3-phosphate → CMP + proton + Phosphatidylglycerophosphate (dioctadec-11-enoyl, n-C18:1) | cytosol | 2.7.8.5 | 334390.12.peg.582 | -
Lysophospholipase L1 (2-acylglycerophosphotidate, n-C18:1) | 1-octadec-11-enoyl-sn-glycerol 3-phosphate + Water → Glycerol 3-phosphate + proton + octadecenoate (n-C18:1) | cytosol | - | 334390.12.peg.1509 | -
anteisopentadecanoyl-glycerol-3-phosphate O-acyltransferase | fa4coa,Anteiso-C15:0 CoA Anteisopentadecanoyl-CoA + Glycerol 3-phosphate + proton → 1-anteisopentadecanoyl-sn-glycerol 3-phosphate (12-methyl-tetradecanoyl, anteiso-C15) + Coenzyme A | cytosol | - | 334390.12.peg.1041 and 334390.12.peg.1429 | -
anteisopentadecanoyl-1-acylglycerol-3-phosphate O-acyltransferase | 1-anteisopentadecanoyl-sn-glycerol 3-phosphate (12-methyl-tetradecanoyl, anteiso-C15) + fa4coa,Anteiso-C15:0 CoA Anteisopentadecanoyl-CoA → Coenzyme A + proton + 1,2-dianteisopentadecanoyl-sn-glycerol 3-phosphate (12-methyl-tetradecanoyl, anteiso-C15) | cytosol | - | 334390.12.peg.817 | -
anteisopentadecanoyl-phosphatidate cytidylyltransferase | CTP + proton + 1,2-dianteisopentadecanoyl-sn-glycerol 3-phosphate (12-methyl-tetradecanoyl, anteiso-C15) → CDP-1,2-dianteisopentadecanoylglycerol (12-methyl-tetradecanoyl, anteiso-C15) + Diphosphate | cytosol | - | 334390.12.peg.825 | -
anteisopentadecanoyl-CDPdiacylglycerolsn-glycerol-3-phosphate 3-phosphatidyltransferase | CDP-1,2-dianteisopentadecanoylglycerol (12-methyl-tetradecanoyl, anteiso-C15) + Glycerol 3-phosphate → CMP + proton + Phosphatidylglycerophosphate (12-methyl-tetradecanoyl, anteiso-C15) | cytosol | - | 334390.12.peg.582 | -
anteisoheptadecanoyl-glycerol-3-phosphate O-acyltransferase | fa12coa,Anteiso-C17:0 CoA Anteisoheptadecanoyl-CoA + Glycerol 3-phosphate → 1-anteisoheptadecanoyl-sn-glycerol 3-phosphate (14-methyl-hexadecanoyl, anteiso-C17) + Coenzyme A | cytosol | - | 334390.12.peg.1041 and 334390.12.peg.1429 | -
anteisoheptadecanoyl-1-acylglycerol-3-phosphate O-acyltransferase | 1-anteisoheptadecanoyl-sn-glycerol 3-phosphate (14-methyl-hexadecanoyl, anteiso-C17) + fa12coa,Anteiso-C17:0 CoA Anteisoheptadecanoyl-CoA → Coenzyme A + 1,2-dianteisoheptadecanoyl-sn-glycerol 3-phosphate (14-methyl-hexadecanoyl, anteiso-C17) | cytosol | - | 334390.12.peg.817 | -
anteisoheptadecanoyl-phosphatidate cytidylyltransferase | CTP + proton + 1,2-dianteisoheptadecanoyl-sn-glycerol 3-phosphate (14-methyl-hexadecanoyl, anteiso-C17) → CDP-1,2-dianteisoheptadecanoylglycerol (14-methyl-hexadecanoyl, anteiso-C17) + Diphosphate | cytosol | - | 334390.12.peg.825 | -
anteisoheptadecanoyl-CDPdiacylglycerolsn-glycerol-3-phosphate 3-phosphatidyltransferase | CDP-1,2-dianteisoheptadecanoylglycerol (14-methyl-hexadecanoyl, anteiso-C17) + Glycerol 3-phosphate → CMP + proton + Phosphatidylglycerophosphate (14-methyl-hexadecanoyl, anteiso-C17) | cytosol | - | 334390.12.peg.582 | -
anteisoheptadecanoyl-Phosphatidylglycerophosphate phosphohydrolase | Water + Phosphatidylglycerophosphate (14-methyl-hexadecanoyl, anteiso-C17) → Phosphatidylglycerol (14-methyl-hexadecanoyl, anteiso-C17) + hydrogenphosphate | cytosol | - | - | -
anteisoheptadecanoyl-CDPdiacylglycerol-serine O-phosphatidyltransferase | CDP-1,2-dianteisoheptadecanoylglycerol (14-methyl-hexadecanoyl, anteiso-C17) + L-serine → CMP + proton + Phosphatidylserine (14-methyl-hexadecanoyl, anteiso-C17) | cytosol | - | - | -
anteisoheptadecanoyl-phosphatidylserine decarboxylase | proton + Phosphatidylserine (14-methyl-hexadecanoyl, anteiso-C17) → carbon dioxide + Phosphatidylethanolamine (14-methyl-hexadecanoyl, anteiso-C17) | cytosol | - | - | -
anteisoheptadecanoyl-phosphatidic acid phosphatase | Water + 1,2-dianteisoheptadecanoyl-sn-glycerol 3-phosphate (14-methyl-hexadecanoyl, anteiso-C17) → 1,2-Dianteisoheptadecanoyl-sn-glycerol + hydrogenphosphate | cytosol | - | - | -
anteisoheptadecanoyl-UDP-glucosyltransferase (monoglucosyl) | 1,2-Dianteisoheptadecanoyl-sn-glycerol + UDPglucose ⇌ proton + Monoglucosyl-1,2 dianteisoheptadecanoylglycerol + UDP | cytosol | - | - | -
anteisoheptadecanoyl-UDP-glucosyltransferase (diglucosyl) | Monoglucosyl-1,2 dianteisoheptadecanoylglycerol + UDPglucose ⇌ Diglucosyl-1,2 dianteisoheptadecanoylglycerol + proton + UDP | cytosol | - | - | -
anteisoheptadecanoyl-Diacylglycerol kinase | 1,2-Dianteisoheptadecanoyl-sn-glycerol + ATP → ADP + proton + 1,2-dianteisoheptadecanoyl-sn-glycerol 3-phosphate (14-methyl-hexadecanoyl, anteiso-C17) | cytosol | - | 334390.12.peg.975 | -
isotetradecanoyl-glycerol-3-phosphate O-acyltransferase | Glycerol 3-phosphate + proton + fa1coa,Iso-C14:0 CoA Isotetradecanoyl-CoA → 1-isotetradecanoyl-sn-glycerol 3-phosphate (12-methyl-tridecanoyl, iso-C14) + Coenzyme A | cytosol | - | 334390.12.peg.1041 and 334390.12.peg.1429 | -
isotetradecanoyl-1-acylglycerol-3-phosphate O-acyltransferase | 1-isotetradecanoyl-sn-glycerol 3-phosphate (12-methyl-tridecanoyl, iso-C14) + fa1coa,Iso-C14:0 CoA Isotetradecanoyl-CoA → Coenzyme A + proton + 1,2-diisotetradecanoyl-sn-glycerol 3-phosphate (12-methyl-tridecanoyl, iso-C14) | cytosol | - | 334390.12.peg.817 | -
isotetradecanoyl-phosphatidate cytidylyltransferase | CTP + proton + 1,2-diisotetradecanoyl-sn-glycerol 3-phosphate (12-methyl-tridecanoyl, iso-C14) → CDP-1,2-diisotetradecanoylglycerol (12-methyl-tridecanoyl, iso-C14) + Diphosphate | cytosol | - | 334390.12.peg.825 | -
isotetradecanoyl-CDPdiacylglycerolsn-glycerol-3-phosphate 3-phosphatidyltransferase | CDP-1,2-diisotetradecanoylglycerol (12-methyl-tridecanoyl, iso-C14) + Glycerol 3-phosphate → CMP + proton + Phosphatidylglycerophosphate (12-methyltridecanoyl, iso-C14) | cytosol | - | 334390.12.peg.582 | -
isopentadecanoyl-glycerol-3-phosphate O-acyltransferase | Glycerol 3-phosphate + proton + fa3coa,Iso-C15:0 CoA Isopentadecanoyl-CoA → 1-isopentadecanoyl-sn-glycerol 3-phosphate (13-methyl-tetradecanoyl, iso-C15) + Coenzyme A | cytosol | - | 334390.12.peg.1041 and 334390.12.peg.1429 | -
isopentadecanoyl-1-acylglycerol-3-phosphate O-acyltransferase | 1-isopentadecanoyl-sn-glycerol 3-phosphate (13-methyl-tetradecanoyl, iso-C15) + fa3coa,Iso-C15:0 CoA Isopentadecanoyl-CoA → Coenzyme A + proton + 1,2-diisopentadecanoyl-sn-glycerol 3-phosphate (13-methyl-tetradecanoyl, iso-C15) | cytosol | - | 334390.12.peg.817 | -
isopentadecanoyl-phosphatidate cytidylyltransferase | CTP + proton + 1,2-diisopentadecanoyl-sn-glycerol 3-phosphate (13-methyl-tetradecanoyl, iso-C15) → CDP-1,2-diisopentadecanoylglycerol (13-methyl-tetradecanoyl, iso-C15) + Diphosphate | cytosol | - | 334390.12.peg.825 | -
isopentadecanoyl-CDPdiacylglycerolsn-glycerol-3-phosphate 3-phosphatidyltransferase | CDP-1,2-diisopentadecanoylglycerol (13-methyl-tetradecanoyl, iso-C15) + Glycerol 3-phosphate → CMP + proton + Phosphatidylglycerophosphate (13-methyltetradecanoyl, iso-C15) | cytosol | - | 334390.12.peg.582 | -
isohexadecanoyl-glycerol-3-phosphate O-acyltransferase | Glycerol 3-phosphate + proton + fa6coa,Iso-C16:0 CoA Isohexadecanoyl-CoA → 1-isohexadecanoyl-sn-glycerol 3-phosphate (14-methyl-pentadecanoyl, iso-C16) + Coenzyme A | cytosol | - | 334390.12.peg.1041 and 334390.12.peg.1429 | -
isohexadecanoyl-1-acylglycerol-3-phosphate O-acyltransferase | 1-isohexadecanoyl-sn-glycerol 3-phosphate (14-methyl-pentadecanoyl, iso-C16) + fa6coa,Iso-C16:0 CoA Isohexadecanoyl-CoA → Coenzyme A + proton + 1,2-diisohexadecanoyl-sn-glycerol 3-phosphate (14-methyl-pentadecanoyl, iso-C16) | cytosol | - | 334390.12.peg.817 | -
isohexadecanoyl-phosphatidate cytidylyltransferase | CTP + proton + 1,2-diisohexadecanoyl-sn-glycerol 3-phosphate (14-methyl-pentadecanoyl, iso-C16) → CDP-1,2-diisohexadecanoylglycerol (14-methyl-pentadecanoyl, iso-C16) + Diphosphate | cytosol | - | 334390.12.peg.825 | -
isohexadecanoyl-CDPdiacylglycerolsn-glycerol-3-phosphate 3-phosphatidyltransferase | CDP-1,2-diisohexadecanoylglycerol (14-methyl-pentadecanoyl, iso-C16) + Glycerol 3-phosphate → CMP + proton + Phosphatidylglycerophosphate (14-methylpentadecanoyl, iso-C16) | cytosol | - | 334390.12.peg.582 | -
isoheptadecanoyl-glycerol-3-phosphate O-acyltransferase | Glycerol 3-phosphate + fa11coa, Iso-C17:0 CoA Isoheptadecanoyl-CoA → 1-isoheptadecanoyl-sn-glycerol 3-phosphate (15-methyl-hexadecanoyl, iso-C17) + Coenzyme A | cytosol | - | 334390.12.peg.1041 and 334390.12.peg.1429 | -
isoheptadecanoyl-1-acylglycerol-3-phosphate O-acyltransferase | 1-isoheptadecanoyl-sn-glycerol 3-phosphate (15-methyl-hexadecanoyl, iso-C17) + fa11coa, Iso-C17:0 CoA Isoheptadecanoyl-CoA → Coenzyme A + 1,2-diisoheptadecanoyl-sn-glycerol 3-phosphate (15-methyl-hexadecanoyl, iso-C17) | cytosol | - | 334390.12.peg.817 | -
isoheptadecanoyl-phosphatidate cytidylyltransferase | CTP + proton + 1,2-diisoheptadecanoyl-sn-glycerol 3-phosphate (15-methyl-hexadecanoyl, iso-C17) → CDP-1,2-diisoheptadecanoylglycerol (15-methyl-hexadecanoyl, iso-C17) + Diphosphate | cytosol | - | 334390.12.peg.825 | -
isoheptadecanoyl-CDPdiacylglycerolsn-glycerol-3-phosphate 3-phosphatidyltransferase | CDP-1,2-diisoheptadecanoylglycerol (15-methyl-hexadecanoyl, iso-C17) + Glycerol 3-phosphate → CMP + proton + Phosphatidylglycerophosphate (15-methyl-hexadecanoyl, iso-C17) | cytosol | - | 334390.12.peg.582 | -
isoheptadecanoyl-Phosphatidylglycerophosphate phosphohydrolase | Water + Phosphatidylglycerophosphate (15-methyl-hexadecanoyl, iso-C17) → Phosphatidylglycerol (15-methyl-hexadecanoyl, iso-C17) + hydrogenphosphate | cytosol | - | - | -
isoheptadecanoyl-CDPdiacylglycerol-serine O-phosphatidyltransferase | CDP-1,2-diisoheptadecanoylglycerol (15-methyl-hexadecanoyl, iso-C17) + L-serine → CMP + proton + Phosphatidylserine (15-methyl-hexadecanoyl, iso-C17) | cytosol | - | - | -
isoheptadecanoyl-phosphatidylserine decarboxylase | proton + Phosphatidylserine (15-methyl-hexadecanoyl, iso-C17) → carbon dioxide + Phosphatidylethanolamine (15-methyl-hexadecanoyl, iso-C17) | cytosol | - | - | -
isoheptadecanoyl-phosphatidic acid phosphatase | Water + 1,2-diisoheptadecanoyl-sn-glycerol 3-phosphate (15-methyl-hexadecanoyl, iso-C17) → 1,2-Diisoheptadecanoyl-sn-glycerol + hydrogenphosphate | cytosol | - | - | -
isoheptadecanoyl-Diacylglycerol kinase | 1,2-Diisoheptadecanoyl-sn-glycerol + ATP → ADP + proton + 1,2-diisoheptadecanoyl-sn-glycerol 3-phosphate (15-methyl-hexadecanoyl, iso-C17) | cytosol | - | 334390.12.peg.975 | -
glycerol-3-phosphate cytidylyltransferase | CTP + Glycerol 3-phosphate + proton → CDPglycerol + Diphosphate | cytosol | 2.7.7.39 | - | -
Glycerol-3-Phosphate Dehydrogenase (NAD) | Glycerol 3-phosphate + Nicotinamide adenine dinucleotide ⇌ Dihydroxyacetone phosphate + proton + Nicotinamide adenine dinucleotide - reduced | cytosol | 1.1.1.8, 1.1.1.94 | 334390.12.peg.387 | -
glycerol-3-phosphate dehydrogenase (NADP) | Glycerol 3-phosphate + Nicotinamide adenine dinucleotide phosphate ⇌ Dihydroxyacetone phosphate + proton + Nicotinamide adenine dinucleotide phosphate - reduced | cytosol | 1.1.1.94 | 334390.12.peg.387 | -
Phosphatidylserine syntase (n-C18:0) | CDP-1,2-dioctadecanoylglycerol + L-serine → CMP + proton + phosphatidylserine (dioctadecanoyl, n-C18:0) | cytosol | 2.7.8.8 | - | -
Phosphatidylserine decarboxylase (n-C18:0) | proton + phosphatidylserine (dioctadecanoyl, n-C18:0) → carbon dioxide + phosphatidylethanolamine (dioctadecanoyl, n-C18:0) | cytosol | 4.1.1.65 | - | -
apolipoprotein N acyl transferase | Acetyl-CoA + Water + 2,3,4,5-Tetrahydrodipicolinate ⇌ N Acetyl L 2 amino 6 oxopimelate + Coenzyme A | cytosol | - | 334390.12.peg.994 | -
diacylglycerol kinase (n-C12:0) | 1,2-Diacyl-sn-glycerol (didodecanoyl, n-C12:0) + ATP → ADP + proton + 1,2-didodecanoyl-sn-glycerol 3-phosphate | cytosol | - | 334390.12.peg.975 | -
diacylglycerol kinase (n-C14:0) | 1,2-Diacyl-sn-glycerol (ditetradecanoyl, n-C14:0) + ATP → ADP + proton + 1,2-ditetradecanoyl-sn-glycerol 3-phosphate | cytosol | - | 334390.12.peg.975 | -
diacylglycerol kinase (n-C14:1) | 1,2-Diacyl-sn-glycerol (ditetradec-7-enoyl, n-C14:1) + ATP → ADP + proton + 1,2-ditetradec-7-enoyl-sn-glycerol 3-phosphate | cytosol | - | 334390.12.peg.975 | -
diacylglycerol kinase (n-C16:0) | 1,2-Diacyl-sn-glycerol (dihexadecanoyl, n-C16:0) + ATP → ADP + proton + 1,2-dihexadecanoyl-sn-glycerol 3-phosphate | cytosol | 2.7.1.107 | 334390.12.peg.975 | -
diacylglycerol kinase (n-C16:1) | 1,2-Diacyl-sn-glycerol (dihexadec-9-enoyl, n-C16:1) + ATP → ADP + proton + 1,2-dihexadec-9-enoyl-sn-glycerol 3-phosphate | cytosol | - | 334390.12.peg.975 | -
diacylglycerol kinase (n-C18:1) | 1,2-Diacyl-sn-glycerol (dioctadec-11-enoyl, n-C18:1) + ATP → ADP + proton + 1,2-dioctadec-11-enoyl-sn-glycerol 3-phosphate | cytosol | - | 334390.12.peg.975 | -
Glycerophosphodiester Phosphodiesterase (Glycerophosphocholine) | sn-Glycero-3-phosphocholine + Water → Choline + Glycerol 3-phosphate + proton | cytosol | 3.1.4.2, 3.1.4.46 | 334390.12.peg.1183 or 334390.12.peg.39 | -
anteisopentadecanoyl-Diacylglycerol kinase | 1,2-Dianteisopentadecanoyl-sn-glycerol + ATP → ADP + proton + 1,2-dianteisopentadecanoyl-sn-glycerol 3-phosphate (12-methyl-tetradecanoyl, anteiso-C15) | cytosol | - | 334390.12.peg.975 | -
isohexadecanoyl-Diacylglycerol kinase | 1,2-Diisohexadecanoyl-sn-glycerol + ATP → ADP + proton + 1,2-diisohexadecanoyl-sn-glycerol 3-phosphate (14-methyl-pentadecanoyl, iso-C16) | cytosol | - | 334390.12.peg.975 | -
isopentadecanoyl-Diacylglycerol kinase | 1,2-Diisopentadecanoyl-sn-glycerol + ATP → ADP + proton + 1,2-diisopentadecanoyl-sn-glycerol 3-phosphate (13-methyl-tetradecanoyl, iso-C15) | cytosol | - | 334390.12.peg.975 | -
isotetradecanoyl-Diacylglycerol kinase | 1,2-Diisotetradecanoyl-sn-glycerol + ATP → ADP + proton + 1,2-diisotetradecanoyl-sn-glycerol 3-phosphate (12-methyl-tridecanoyl, iso-C14) | cytosol | - | 334390.12.peg.975 | -
Lysophospholipase L1 (2-acylglycerophosphoethanolamine, n-C12:0) | 1-Acyl-sn-glycero-3-phosphoethanolamine (n-C12:0) + Water → laurate + sn-Glycero-3-phosphoethanolamine + proton | cytosol | - | 334390.12.peg.1509 | -
Glycerophosphodiester phosphodiesterase (Glycerophosphoethanolamine) | sn-Glycero-3-phosphoethanolamine + Water → Ethanolamine + Glycerol 3-phosphate + proton | cytosol | 3.1.4.2, 3.1.4.46 | 334390.12.peg.1183 or 334390.12.peg.39 | -
Lysophospholipase L1 (2-acylglycerophosphoethanolamine, n-C14:0) | 1-Acyl-sn-glycero-3-phosphoethanolamine (n-C14:0) + Water → sn-Glycero-3-phosphoethanolamine + proton + tetradecanoate (n-C14:0) | cytosol | - | 334390.12.peg.1509 | -
Lysophospholipase L1 (2-acylglycerophosphoethanolamine, n-C14:1) | 1-Acyl-sn-glycero-3-phosphoethanolamine (n-C14:1) + Water → sn-Glycero-3-phosphoethanolamine + proton + tetradecenoate (n-C14:1) | cytosol | - | 334390.12.peg.1509 | -
Lysophospholipase L1 (2-acylglycerophosphoethanolamine, n-C16:0) | 1-Acyl-sn-glycero-3-phosphoethanolamine (n-C16:0) + Water → sn-Glycero-3-phosphoethanolamine + proton + Hexadecanoate (n-C16:0) | cytosol | - | 334390.12.peg.1509 | -
Lysophospholipase L1 (2-acylglycerophosphoethanolamine, n-C16:1) | 1-Acyl-sn-glycero-3-phosphoethanolamine (n-C16:1) + Water → sn-Glycero-3-phosphoethanolamine + proton + Hexadecenoate (n-C16:1) | cytosol | - | 334390.12.peg.1509 | -
Lysophospholipase L1 (2-acylglycerophosphoethanolamine, n-C18:0) | 1-Acyl-sn-glycero-3-phosphoethanolamine (n-C18:0) + Water → sn-Glycero-3-phosphoethanolamine + proton + octadecanoate (n-C18:0) | cytosol | - | 334390.12.peg.1509 | -
Lysophospholipase L1 (2-acylglycerophosphoethanolamine, n-C18:1) | 1-Acyl-sn-glycero-3-phosphoethanolamine (n-C18:1) + Water → sn-Glycero-3-phosphoethanolamine + proton + octadecenoate (n-C18:1) | cytosol | - | 334390.12.peg.1509 | -
Lysophospholipase L1 (2-acylglycerophosphoglycerol, n-C12:0) | 1-Acyl-sn-glycero-3-phosphoglycerol (n-C12:0) + Water → laurate + Glycerophosphoglycerol + proton | cytosol | - | 334390.12.peg.1509 | -
Glycerophosphodiester phosphodiesterase (Glycerophosphoglycerol) | Glycerophosphoglycerol + Water → Glycerol 3-phosphate + Glycerol + proton | cytosol | 3.1.4.46 | 334390.12.peg.1183 or 334390.12.peg.39 | -
Lysophospholipase L1 (2-acylglycerophosphoglycerol, n-C14:0) | 1-Acyl-sn-glycero-3-phosphoglycerol (n-C14:0) + Water → Glycerophosphoglycerol + proton + tetradecanoate (n-C14:0) | cytosol | - | 334390.12.peg.1509 | -
Lysophospholipase L1 (2-acylglycerophosphoglycerol, n-C14:1) | 1-Acyl-sn-glycero-3-phosphoglycerol (n-C14:1) + Water → Glycerophosphoglycerol + proton + tetradecenoate (n-C14:1) | cytosol | - | 334390.12.peg.1509 | -
Lysophospholipase L1 (2-acylglycerophosphoglycerol, n-C16:0) | 1-Acyl-sn-glycero-3-phosphoglycerol (n-C16:0) + Water → Glycerophosphoglycerol + proton + Hexadecanoate (n-C16:0) | cytosol | - | 334390.12.peg.1509 | -
Lysophospholipase L1 (2-acylglycerophosphoglycerol, n-C16:1) | 1-Acyl-sn-glycero-3-phosphoglycerol (n-C16:1) + Water → Glycerophosphoglycerol + proton + Hexadecenoate (n-C16:1) | cytosol | - | 334390.12.peg.1509 | -
Lysophospholipase L1 (2-acylglycerophosphoglycerol, n-C18:0) | 1-Acyl-sn-glycero-3-phosphoglycerol (n-C18:0) + Water → Glycerophosphoglycerol + proton + octadecanoate (n-C18:0) | cytosol | - | 334390.12.peg.1509 | -
Lysophospholipase L1 (2-acylglycerophosphoglycerol, n-C18:1) | 1-Acyl-sn-glycero-3-phosphoglycerol (n-C18:1) + Water → Glycerophosphoglycerol + proton + octadecenoate (n-C18:1) | cytosol | - | 334390.12.peg.1509 | -
Lysophospholipase L2 (2-acylglycerophosphotidate, n-C12:0) | 2-dodecanoyl-sn-glycerol 3-phosphate + Water → laurate + Glycerol 3-phosphate + 2 proton | cytosol | 3.1.1.5 | 334390.12.peg.1509 | -
Lysophospholipase L2 (2-acylglycerophosphotidate, n-C14:0) | 2-tetradecanoyl-sn-glycerol 3-phosphate + Water → Glycerol 3-phosphate + 2 proton + tetradecanoate (n-C14:0) | cytosol | 3.1.1.5 | 334390.12.peg.1509 | -
Lysophospholipase L2 (2-acylglycerophosphotidate, n-C14:1) | 2-tetradec-7-enoyl-sn-glycerol 3-phosphate + Water → Glycerol 3-phosphate + 2 proton + tetradecenoate (n-C14:1) | cytosol | 3.1.1.5 | 334390.12.peg.1509 | -
Lysophospholipase L2 (2-acylglycerophosphotidate, n-C16:0) | 2-hexadecanoyl-sn-glycerol 3-phosphate + Water → Glycerol 3-phosphate + 2 proton + Hexadecanoate (n-C16:0) | cytosol | 3.1.1.5 | 334390.12.peg.1509 | -
Lysophospholipase L2 (2-acylglycerophosphotidate, n-C16:1) | 2-hexadec-9-enoyl-sn-glycerol 3-phosphate + Water → Glycerol 3-phosphate + 2 proton + Hexadecenoate (n-C16:1) | cytosol | - | 334390.12.peg.1509 | -
Lysophospholipase L2 (2-acylglycerophosphotidate, n-C18:0) | 2-octadecanoyl-sn-glycerol 3-phosphate + Water → Glycerol 3-phosphate + 2 proton + octadecanoate (n-C18:0) | cytosol | 3.1.1.5 | 334390.12.peg.1509 | -
Lysophospholipase L2 (2-acylglycerophosphotidate, n-C18:1) | 2-octadec-11-enoyl-sn-glycerol 3-phosphate + Water → Glycerol 3-phosphate + 2 proton + octadecenoate (n-C18:1) | cytosol | - | 334390.12.peg.1509 | -
Lysophospholipase L2 (2-acylglycerophosphoethanolamine, n-C12:0) | 2-Acyl-sn-glycero-3-phosphoethanolamine (n-C12:0) + Water → laurate + sn-Glycero-3-phosphoethanolamine + proton | cytosol | - | 334390.12.peg.1509 | -
Lysophospholipase L2 (2-acylglycerophosphoethanolamine, n-C14:0) | 2-Acyl-sn-glycero-3-phosphoethanolamine (n-C14:0) + Water → sn-Glycero-3-phosphoethanolamine + proton + tetradecanoate (n-C14:0) | cytosol | - | 334390.12.peg.1509 | -
Lysophospholipase L2 (2-acylglycerophosphoethanolamine, n-C14:1) | 2-Acyl-sn-glycero-3-phosphoethanolamine (n-C14:1) + Water → sn-Glycero-3-phosphoethanolamine + proton + tetradecenoate (n-C14:1) | cytosol | - | 334390.12.peg.1509 | -
Lysophospholipase L2 (2-acylglycerophosphoethanolamine, n-C16:0) | 2-Acyl-sn-glycero-3-phosphoethanolamine (n-C16:0) + Water → sn-Glycero-3-phosphoethanolamine + proton + Hexadecanoate (n-C16:0) | cytosol | 3.1.1.5 | 334390.12.peg.1509 | -
Lysophospholipase L2 (2-acylglycerophosphoethanolamine, n-C16:1) | 2-Acyl-sn-glycero-3-phosphoethanolamine (n-C16:1) + Water → sn-Glycero-3-phosphoethanolamine + proton + Hexadecenoate (n-C16:1) | cytosol | - | 334390.12.peg.1509 | -
Lysophospholipase L2 (2-acylglycerophosphoethanolamine, n-C18:0) | 2-Acyl-sn-glycero-3-phosphoethanolamine (n-C18:0) + Water → sn-Glycero-3-phosphoethanolamine + proton + octadecanoate (n-C18:0) | cytosol | 3.1.1.5 | 334390.12.peg.1509 | -
Lysophospholipase L2 (2-acylglycerophosphoethanolamine, n-C18:1) | 2-Acyl-sn-glycero-3-phosphoethanolamine (n-C18:1) + Water → sn-Glycero-3-phosphoethanolamine + proton + octadecenoate (n-C18:1) | cytosol | - | 334390.12.peg.1509 | -
Lysophospholipase L2 (2-acylglycerophosphoglycerol, n-C12:0) | 2-Acyl-sn-glycero-3-phosphoglycerol (n-C12:0) + Water → laurate + Glycerophosphoglycerol + proton | cytosol | - | 334390.12.peg.1509 | -
Lysophospholipase L2 (2-acylglycerophosphoglycerol, n-C14:0) | 2-Acyl-sn-glycero-3-phosphoglycerol (n-C14:0) + Water → Glycerophosphoglycerol + proton + tetradecanoate (n-C14:0) | cytosol | - | 334390.12.peg.1509 | -
Lysophospholipase L2 (2-acylglycerophosphoglycerol, n-C14:1) | 2-Acyl-sn-glycero-3-phosphoglycerol (n-C14:1) + Water → Glycerophosphoglycerol + proton + tetradecenoate (n-C14:1) | cytosol | - | 334390.12.peg.1509 | -
Lysophospholipase L2 (2-acylglycerophosphoglycerol, n-C16:0) | 2-Acyl-sn-glycero-3-phosphoglycerol (n-C16:0) + Water → Glycerophosphoglycerol + proton + Hexadecanoate (n-C16:0) | cytosol | - | 334390.12.peg.1509 | -
Lysophospholipase L2 (2-acylglycerophosphoglycerol, n-C16:1) | 2-Acyl-sn-glycero-3-phosphoglycerol (n-C16:1) + Water → Glycerophosphoglycerol + proton + Hexadecenoate (n-C16:1) | cytosol | - | 334390.12.peg.1509 | -
Lysophospholipase L2 (2-acylglycerophosphoglycerol, n-C18:0) | 2-Acyl-sn-glycero-3-phosphoglycerol (n-C18:0) + Water → Glycerophosphoglycerol + proton + octadecanoate (n-C18:0) | cytosol | - | 334390.12.peg.1509 | -
Lysophospholipase L2 (2-acylglycerophosphoglycerol, n-C18:1) | 2-Acyl-sn-glycero-3-phosphoglycerol (n-C18:1) + Water → Glycerophosphoglycerol + proton + octadecenoate (n-C18:1) | cytosol | - | 334390.12.peg.1509 | -

Genes: 334390.12.peg.360, 334390.12.peg.817, 334390.12.peg.994, 334390.12.peg.480, 334390.12.peg.35, 334390.12.peg.975, 334390.12.peg.825, 334390.12.peg.1041, 334390.12.peg.1429, 334390.12.peg.387, 334390.12.peg.716, 334390.12.peg.1300, 334390.12.peg.1183, 334390.12.peg.39, 334390.12.peg.1509, 334390.12.peg.582